One subsystem of The Consensus Genome-Scale Metabolic Model of Yeast (vttresearch/Comp2GPR), a genome-scale metabolic model of Saccharomyces cerevisiae S288C: 16 reactions and 8 genes.

reaction | equation | compartment | EC | gene rule | PMID
thiosulfate:cyanide sulfurtranserase | hydrogen cyanide + thiosulfate <=> 2 H+ + sulphite + thiocyanate | mitochondrion | 2.8.1.1, 2.8.1.- | RDL2 or TUM1 | -
hypotaurine:NAD+ oxidoreductase | H2O + NAD + hypotaurine => H+ + NADH + taurine | cytoplasm | 1.8.1.3 | - | -
taurine dioxygenase | 2-oxoglutarate + oxygen + taurine => aminoacetaldehyde + CO2 + H+ + succinate + sulphite | cytoplasm | 1.14.11.- | - | 10482536
alkanesulfonate dioxygenase | 2-oxoglutarate + oxygen + alkanesulfonate <=> aminoacetaldehyde + CO2 + succinate + sulphite | cytoplasm | - | - | -
sulfite reductase (NADPH2) | 4 H+ + 3 NADPH + sulphite => 3 H2O + hydrogen sulfide + 3 NADP(+) | cytoplasm | 1.8.1.2 | - | -
Hydrogen sulfide oxidation | hydrogen sulfide + 2 oxygen => H+ + sulphate | cytoplasm | - | - | -
sulfate adenylyltransferase | ATP + H+ + sulphate => 5'-adenylyl sulfate + diphosphate | cytoplasm | 2.7.7.4 | MET3 | 197388
adenylyl-sulfate kinase | 5'-adenylyl sulfate + ATP => 3'-phospho-5'-adenylyl sulfate + ADP + H+ | cytoplasm | 2.7.1.25 | MET14 | 1654509
phosphoadenylyl-sulfate reductase (thioredoxin) | 3'-phospho-5'-adenylyl sulfate + TRX1 => adenosine 3',5'-bismonophosphate + H+ + sulphite + TRX1 disulphide | cytoplasm | 1.8.4.8 | - | 2203779
3',5'-bisphosphate nucleotidase | adenosine 3',5'-bismonophosphate + H2O => AMP + phosphate | cytoplasm | 3.1.3.7 | MET22 | 7809627
sulfate adenylyltransferase (ADP) | 5'-adenylyl sulfate + phosphate => ADP + H+ + sulphate | cytoplasm | 2.7.7.5 | APA1 or APA2 | 2556364
trithionate thiosulfohydrolase | H2O + trithionate <=> sulphate + thiosulfate | cytoplasm | 3.12.1.1 | - | -
FMNH2-dependent alkanesulfonate monooxygenase | FMNH2 + oxygen + 2-hydroxyethane-1-sulfonate => FMN + glycolaldehyde + 2 H+ + H2O + sulphite | cytoplasm | 1.14.14.5 | - | -
L-cysteine hydrogen-sulfide-lyase (deaminating; pyruvate-forming) | H2O + L-cysteine <=> ammonium + pyruvate + hydrogen sulfide | mitochondrion | 4.4.1.28 | IRC7 | -
L-cysteine:2-oxoglutarate aminotransferase | 2-oxoglutarate + L-cysteine <=> L-glutamate + 3-mercaptopyruvate | cytoplasm | 2.6.1.1 | - | -
3-mercaptopyruvate sulfurtransferase | TRX1 + 3-mercaptopyruvate => hydrogen sulfide + pyruvate + TRX1 disulphide | cytoplasm | 2.8.1.2 | - | -

Genes: MET22, MET14, MET3, APA1, APA2, RDL2, TUM1, IRC7

Subsystem: Sulfur metabolism